One subsystem of AGORA 1.03 Bacillus endophyticus 2102, a genome-scale metabolic model of Bacillus endophyticus 2102: 15 reactions and 19 genes.

1. 5aizc decarboxylase
   5-amino-1-(5-phospho-D-ribosyl)imidazole-4-carboxylate + proton -> 5-amino-1-(5-phospho-D-ribosyl)imidazole + carbon dioxide  (cytosol)
   Genes: (g.25385.CDS.4297 and g.25385.CDS.4300) or g.25385.CDS.4297 or g.25385.CDS.4300

2. adenosine hydrolase, EC 3.2.2.1, 3.2.2.7, 3.2.2.8
   Adenosine + Water -> Adenine + D-ribose  (cytosol)
   Genes: g.25385.CDS.3975 or g.25385.CDS.3513

3. Purine-Nucleoside Phosphorylase (Deoxyadenosine), EC 2.4.2.1
   2-deoxyadenosine + hydrogenphosphate <-> 2-Deoxy-D-ribose 1-phosphate + Adenine  (cytosol)
   Genes: g.25385.CDS.1674 or g.25385.CDS.4486 or g.25385.CDS.2133

4. Purine-Nucleoside Phosphorylase (Deoxyguanosine), EC 2.4.2.1, 2.4.2.4
   Deoxyguanosine + hydrogenphosphate <-> 2-Deoxy-D-ribose 1-phosphate + Guanine  (cytosol)
   Genes: g.25385.CDS.1674 or g.25385.CDS.4486 or g.25385.CDS.2133

5. Purine-Nucleoside Phosphorylase (Deoxyinosine), EC 2.4.2.1, 2.4.2.4
   Deoxyinosine + hydrogenphosphate <-> 2-Deoxy-D-ribose 1-phosphate + Hypoxanthine  (cytosol)
   Genes: g.25385.CDS.4486 or g.25385.CDS.2133 or g.25385.CDS.1674

6. Purine-Nucleoside Phosphorylase (Inosine), EC 2.4.2.1, 2.4.2.15
   Inosine + hydrogenphosphate <-> Hypoxanthine + alpha-D-Ribose 1-phosphate  (cytosol)
   Genes: g.25385.CDS.1674 or g.25385.CDS.4486 or g.25385.CDS.2133

7. Purine-Nucleoside Phosphorylase (Guanosine), EC 2.4.2.1, 2.4.2.15
   Guanosine + hydrogenphosphate <-> Guanine + alpha-D-Ribose 1-phosphate  (cytosol)
   Genes: g.25385.CDS.4486 or g.25385.CDS.2133 or g.25385.CDS.1674

8. Guanine Deaminase, EC 3.5.4.3
   Guanine + Water + proton -> Ammonium + Xanthine  (cytosol)
   Genes: g.25385.CDS.2132

9. xanthine phosphoribosyltransferase, EC 2.4.2.22, 2.4.2.8
   5-Phospho-alpha-D-ribose 1-diphosphate + Xanthine -> Diphosphate + Xanthosine 5-phosphate  (cytosol)
   Genes: g.25385.CDS.4474 or g.25385.CDS.2689

10. Xanthine:NAD+ Oxidoreductase
   Water + Nicotinamide adenine dinucleotide + Xanthine -> proton + Nicotinamide adenine dinucleotide - reduced + Urate  (cytosol)
   Genes: unknown gene and g.25385.CDS.4781 and g.25385.CDS.4416

11. urate[c]:oxygen oxidoreductase, EC 1.7.3.3
   Water + O2 + Urate <-> 5-Hydroxyisourate + Hydrogen peroxide  (cytosol)
   Genes: g.25385.CDS.4724 or g.25385.CDS.2049

12. allantoinase, EC 3.5.2.5
   Allantoin + Water -> allantoate + proton  (cytosol)
   Genes: g.25385.CDS.780

13. allantoate amidinohydrolase decarboxylating
   allantoate + Water + 2 proton -> carbon dioxide + Ammonium + Ureidoglycine  (cytosol)
   Genes: g.25385.CDS.449

14. Ureidoglycine aminohydrolase
   Water + Ureidoglycine <-> Ammonium + (-)-Ureidoglycolate  (cytosol)
   Genes: g.25385.CDS.449 or g.25385.CDS.26

15. 5-Nucleotidase (IMP), EC 3.1.3.5, 3.1.3.99
   Water + IMP -> Inosine + hydrogenphosphate  (cytosol)
   Genes: g.25385.CDS.4003 or g.25385.CDS.2308

Subsystem: Purine catabolism